A KEGG organism pathway
Organism: Ralstonia pickettii DTP0602 (Prokaryotes > Bacteria > Betaproteobacteria > Ralstonia) (part 9 of 11)
The steps and any description are KEGG's general ones. This genome's genes are matched to them by orthology.

Further reactions:
Dimethylallyl diphosphate <=> tRNA containing 6-isopentenyladenosine. Dimethylallyl diphosphate + tRNA adenine <=> Diphosphate + tRNA containing 6-isopentenyladenosine (R01122, EC 2.5.1.75). Catalysed by tRNA dimethylallyltransferase: miaA (N234_17505).
3-Methyl-2-oxobutanoic acid <=> L-Valine. L-Valine + Pyruvate <=> 3-Methyl-2-oxobutanoic acid + L-Alanine (R01215, EC 2.6.1.66). Catalysed by alanine-synthesizing transaminase: N234_13180.
3-Methyl-2-oxobutanoic acid <=> [Dihydrolipoyllysine-residue (2-methylpropanoyl)transferase] S-(2-methylpropanoyl)dihydrolipoyllysine. 3-Methyl-2-oxobutanoic acid + Enzyme N6-(lipoyl)lysine <=> [Dihydrolipoyllysine-residue (2-methylpropanoyl)transferase] S-(2-methylpropanoyl)dihydrolipoyllysine + CO2 (R01701, EC 1.2.4.4). Catalysed by 2-oxoisovalerate dehydrogenase E1 component subunit alpha: N234_32625; 2-oxoisovalerate dehydrogenase E1 component subunit beta: N234_32630.
2-Oxobutanoate <=> 2-(alpha-Hydroxypropyl)thiamine diphosphate. 2-Oxobutanoate + Thiamin diphosphate <=> 2-(alpha-Hydroxypropyl)thiamine diphosphate + CO2 (R10996, EC 1.2.4.4). Catalysed by 2-oxoisovalerate dehydrogenase E1 component subunit alpha: N234_32625; 2-oxoisovalerate dehydrogenase E1 component subunit beta: N234_32630.
2-(alpha-Hydroxypropyl)thiamine diphosphate <=> Enzyme N6-(S-propyldihydrolipoyl)lysine. 2-(alpha-Hydroxypropyl)thiamine diphosphate + Enzyme N6-(lipoyl)lysine <=> Enzyme N6-(S-propyldihydrolipoyl)lysine + Thiamin diphosphate (R10997, EC 1.2.4.4). Catalysed by 2-oxoisovalerate dehydrogenase E1 component subunit alpha: N234_32625; 2-oxoisovalerate dehydrogenase E1 component subunit beta: N234_32630.
(S)-3-Methyl-2-oxopentanoic acid <=> [Dihydrolipoyllysine-residue (2-methylpropanoyl)transferase] S-(2-methylbutanoyl)dihydrolipoyllysine. (S)-3-Methyl-2-oxopentanoic acid + Enzyme N6-(lipoyl)lysine <=> [Dihydrolipoyllysine-residue (2-methylpropanoyl)transferase] S-(2-methylbutanoyl)dihydrolipoyllysine + CO2 (R04225, EC 1.2.4.4). Catalysed by 2-oxoisovalerate dehydrogenase E1 component subunit alpha: N234_32625; 2-oxoisovalerate dehydrogenase E1 component subunit beta: N234_32630.
(S)-2-Methylbutanoyl-CoA <=> [Dihydrolipoyllysine-residue (2-methylpropanoyl)transferase] S-(2-methylbutanoyl)dihydrolipoyllysine. (S)-2-Methylbutanoyl-CoA + Enzyme N6-(dihydrolipoyl)lysine <=> CoA + [Dihydrolipoyllysine-residue (2-methylpropanoyl)transferase] S-(2-methylbutanoyl)dihydrolipoyllysine (R03174, EC 2.3.1.168). Catalysed by 2-oxoisovalerate dehydrogenase E2 component (dihydrolipoyl transacylase): N234_32635.
D-Fructose <=> D-Fructose 6-phosphate. ATP + D-Fructose <=> ADP + D-Fructose 6-phosphate (R00760, EC 2.7.1.4). Catalysed by fructokinase: N234_28970.
D-Fructose 1-phosphate <=> Glycerone phosphate. D-Fructose 1-phosphate <=> Glycerone phosphate + D-Glyceraldehyde (R02568, EC 4.1.2.13). Catalysed by fructose-bisphosphate aldolase, class I: N234_23820; fructose-bisphosphate aldolase, class II: N234_02810, N234_28282.
D-Mannose <=> D-Mannose 6-phosphate. Protein N(pi)-phospho-L-histidine + D-Mannose <=> Protein histidine + D-Mannose 6-phosphate (R02630, EC 2.7.1.191). Catalysed by mannose PTS system EIIA component: N234_01490.
beta-D-Glucose <=> beta-D-Glucose 6-phosphate. ATP + beta-D-Glucose <=> ADP + beta-D-Glucose 6-phosphate (R01600, EC 2.7.1.2). Catalysed by glucokinase: N234_34320.
CTP <=> CMP. CTP + H2O <=> CMP + Diphosphate (R00515, EC 3.6.1.-). Catalysed by nucleoside triphosphate pyrophosphatase: N234_04250.
CMP <=> Cytidine. CMP + H2O <=> Cytidine + Orthophosphate (R00511, EC 3.1.3.5). Catalysed by 5'/3'-nucleotidase: N234_13735.
Uracil <=> Cytosine. Cytosine + H2O <=> Uracil + Ammonia (R00974, EC 3.5.4.1). Catalysed by cytosine/creatinine deaminase: N234_05820, N234_29760.
Uracil <=> Pseudouridine 5'-phosphate. Uracil + D-Ribose 5-phosphate <=> Pseudouridine 5'-phosphate + H2O (R01055, EC 4.2.1.70). Catalysed by pseudouridylate synthase: N234_23365.
Cytidine <=> Cytosine. Cytidine + Orthophosphate <=> Cytosine + alpha-D-Ribose 1-phosphate (R02296, EC 2.4.2.2). Catalysed by purine/pyrimidine-nucleoside phosphorylase: N234_17465.
CDP <=> CMP. ATP + CMP <=> ADP + CDP (R00512, EC 2.7.4.25). Catalysed by CMP/dCMP kinase: N234_04030.
dCTP <=> dUTP. dCTP + H2O <=> dUTP + Ammonia (R02325, EC 3.5.4.13). Catalysed by dCTP deaminase: N234_16795.
dUDP <=> dUMP. ATP + dUMP <=> ADP + dUDP (R02098, EC 2.7.4.9). Catalysed by dTMP kinase: tmk.
dUTP <=> UTP. UTP + Formate <=> dUTP + CO2 + H2O (R11635, EC 1.1.98.6). Catalysed by ribonucleoside-triphosphate reductase (formate): N234_32190.
CTP <=> dCTP. CTP + Formate <=> dCTP + CO2 + H2O (R11636, EC 1.1.98.6). Catalysed by ribonucleoside-triphosphate reductase (formate): N234_32190.
D-Lysine <=> 6-Amino-2-oxohexanoate. D-Lysine + 2-Oxo acid <=> 6-Amino-2-oxohexanoate + D-Amino acid (R02851, EC 2.6.1.21). Catalysed by D-alanine transaminase: N234_14370.
L-Pipecolate <=> Delta1-Piperideine-2-carboxylate. L-Pipecolate + NAD+ <=> Delta1-Piperideine-2-carboxylate + NADH + H+ (R02201, EC 1.5.1.1). Catalysed by 1-piperideine-2-carboxylate/1-pyrroline-2-carboxylate reductase [NAD(P)H]: N234_20505.
D-Serine <=> Pyruvate. D-Serine <=> Pyruvate + Ammonia (R00221, EC 4.3.1.18). Catalysed by D-serine dehydratase: N234_27790.
L-Serine <=> Dehydroalanine. L-Serine <=> Dehydroalanine + H2O (R00590, EC 4.3.1.17). Catalysed by L-serine dehydratase: N234_20240.
L-Serine <=> 5,10-Methylenetetrahydromethanopterin. L-Serine + 5,6,7,8-Tetrahydromethanopterin <=> 5,10-Methylenetetrahydromethanopterin + Glycine + H2O (R09099, EC 2.1.2.1). Catalysed by glycine hydroxymethyltransferase: N234_16050.
D-Glycerate <=> 2-Hydroxy-3-oxopropanoate. D-Glycerate + NAD+ <=> 2-Hydroxy-3-oxopropanoate + NADH + H+ (R01745, EC 1.1.1.60). Catalysed by 2-hydroxy-3-oxopropionate reductase: N234_17115, N234_20105, N234_25200, N234_25510.
D-Glycerate <=> 2-Hydroxy-3-oxopropanoate. D-Glycerate + NADP+ <=> 2-Hydroxy-3-oxopropanoate + NADPH + H+ (R01747, EC 1.1.1.60). Catalysed by 2-hydroxy-3-oxopropionate reductase: N234_17115, N234_20105, N234_25200, N234_25510.
N-Acetyl-D-glucosamine <=> N-Acetyl-alpha-D-glucosamine 1-phosphate. N-Acetyl-D-glucosamine + ATP <=> N-Acetyl-alpha-D-glucosamine 1-phosphate + ADP (R08968, EC 2.7.1.162, 2.7.1.-). Catalysed by N-acetylmuramate 1-kinase: N234_02465.
Chitobiose <=> N-Acetyl-D-glucosamine. Chitobiose + H2O <=> 2 N-Acetyl-D-glucosamine (R00022, EC 3.2.1.52). Catalysed by beta-N-acetylhexosaminidase: N234_14525.
Uroporphyrinogen I <=> Coproporphyrinogen I. Uroporphyrinogen I <=> Coproporphyrinogen I + 4 CO2 (R04972, EC 4.1.1.37). Catalysed by uroporphyrinogen decarboxylase: hemE.
Heme <=> Heme O. Heme + H2O + trans,trans-Farnesyl diphosphate <=> Heme O + Diphosphate (R07411, EC 2.5.1.141). Catalysed by heme o synthase: N234_01635.
Heme O <=> Heme A. Heme O + H2O + 2 Acceptor <=> Heme A + 2 Reduced acceptor (R07412, EC 1.17.99.9). Catalysed by heme a synthase: N234_01630.
L-Proline <=> 1-Pyrroline-2-carboxylate. L-Proline + NAD+ <=> 1-Pyrroline-2-carboxylate + NADH + H+ (R01246, EC 1.5.1.1). Catalysed by 1-piperideine-2-carboxylate/1-pyrroline-2-carboxylate reductase [NAD(P)H]: N234_20505.
L-Proline <=> 1-Pyrroline-2-carboxylate. L-Proline + NADP+ <=> 1-Pyrroline-2-carboxylate + NADPH + H+ (R01249, EC 1.5.1.1). Catalysed by 1-piperideine-2-carboxylate/1-pyrroline-2-carboxylate reductase [NAD(P)H]: N234_20505.
L-Proline <=> Hydroxyproline. L-Proline + 2-Oxoglutarate + Oxygen <=> Hydroxyproline + Succinate + CO2 (R01252, EC 1.14.11.2). Catalysed by prolyl 4-hydroxylase: N234_18300.
Hydroxyproline <=> L-1-Pyrroline-3-hydroxy-5-carboxylate. Hydroxyproline + NAD+ <=> L-1-Pyrroline-3-hydroxy-5-carboxylate + NADH + H+ (R03291, EC 1.5.1.2). Catalysed by pyrroline-5-carboxylate reductase: N234_17685.
Hydroxyproline <=> L-1-Pyrroline-3-hydroxy-5-carboxylate. Hydroxyproline + NADP+ <=> L-1-Pyrroline-3-hydroxy-5-carboxylate + NADPH + H+ (R03293, EC 1.5.1.2). Catalysed by pyrroline-5-carboxylate reductase: N234_17685.
alpha-D-Ribose 1-phosphate <=> D-Ribose 5-phosphate (R01057, EC 5.4.2.2). Catalysed by phosphomannomutase / phosphoglucomutase: N234_16540.
UMP <=> UTP. UTP + H2O <=> UMP + Diphosphate (R00662, EC 3.6.1.-). Catalysed by nucleoside triphosphate pyrophosphatase: N234_04250; UTP pyrophosphatase: N234_19010.
UMP <=> Uridine. UMP + H2O <=> Uridine + Orthophosphate (R00963, EC 3.1.3.5). Catalysed by 5'/3'-nucleotidase: N234_13735.
UMP <=> Uracil. UMP + Diphosphate <=> Uracil + 5-Phospho-alpha-D-ribose 1-diphosphate (R00966, EC 2.4.2.9). Catalysed by uracil phosphoribosyltransferase: upp (N234_04295), upp (N234_29770); pyrimidine operon attenuation protein / uracil phosphoribosyltransferase: N234_16710.
Riboflavin <=> FMN. FMN + H2O <=> Riboflavin + Orthophosphate (R00548, EC 3.1.3.2). Catalysed by acid phosphatase (class A): N234_27305.
Thiamin diphosphate <=> Thiamin monophosphate. Thiamin diphosphate + H2O <=> Thiamin monophosphate + Orthophosphate (R00615, EC 3.6.1.-). Catalysed by ribosome biogenesis GTPase / thiamine phosphate phosphatase: N234_15325.
Thiamin diphosphate <=> Thiamin triphosphate. Thiamin diphosphate + ADP <=> Thiamin triphosphate + AMP (R11319, EC 2.7.4.3). Catalysed by adenylate kinase: N234_03000.
1-Phosphatidyl-D-myo-inositol <=> Inositol 1-phosphate. 1-Phosphatidyl-D-myo-inositol + H2O <=> Inositol 1-phosphate + 1,2-Diacyl-sn-glycerol (R03332, EC 3.1.4.3). Catalysed by phospholipase C: N234_26865.
Inositol 1-phosphate <=> myo-Inositol. Inositol 1-phosphate + H2O <=> myo-Inositol + Orthophosphate (R01185, EC 3.1.3.25). Catalysed by myo-inositol-1(or 4)-monophosphatase: N234_05725.
Menaquinone <=> Menaquinol. Menaquinone + H+ + NADH <=> Menaquinol + NAD+ (R02964, EC 1.6.5.2). Catalysed by NAD(P)H dehydrogenase (quinone): N234_05925, N234_33055, N234_36945; NAD(P)H dehydrogenase (quinone): N234_06225, N234_06500, N234_22340, N234_32185; NAD(P)H dehydrogenase (quinone): N234_34920.
4-Hydroxybenzoate <=> 4-Hydroxybenzaldehyde. 4-Hydroxybenzaldehyde + NAD+ + H2O <=> 4-Hydroxybenzoate + NADH + H+ (R01293, EC 1.2.1.28). Catalysed by benzaldehyde dehydrogenase (NAD): N234_33690.
3,4-Dihydroxybenzoate <=> 4-Carboxy-2-hydroxymuconate semialdehyde. 3,4-Dihydroxybenzoate + Oxygen <=> 4-Carboxy-2-hydroxymuconate semialdehyde (R01632, EC 1.13.11.8). Catalysed by protocatechuate 4,5-dioxygenase, beta chain: N234_29205.
4-Hydroxybenzoate <=> 3,4-Dihydroxybenzoate. 4-Hydroxybenzoate + Oxygen + NADPH + H+ <=> 3,4-Dihydroxybenzoate + NADP+ + H2O (R01298, EC 1.14.13.2). Catalysed by p-hydroxybenzoate 3-monooxygenase: N234_21540.
2-Polyprenyl-6-methoxyphenol <=> 2-Polyprenyl-6-methoxy-1,4-benzoquinone. 2-Polyprenyl-6-methoxyphenol + Oxygen <=> 2-Polyprenyl-6-methoxy-1,4-benzoquinone + H2O (R08773, EC 1.14.13.-). Catalysed by 2-octaprenyl-6-methoxyphenol hydroxylase: N234_02435.
2-Polyprenyl-6-methoxy-1,4-benzoquinone <=> 2-Polyprenyl-3-methyl-6-methoxy-1,4-benzoquinone. 2-Polyprenyl-6-methoxy-1,4-benzoquinone + S-Adenosyl-L-methionine <=> 2-Polyprenyl-3-methyl-6-methoxy-1,4-benzoquinone + S-Adenosyl-L-homocysteine (R08774). Catalysed by demethylmenaquinone methyltransferase / 2-methoxy-6-polyprenyl-1,4-benzoquinol methylase: ubiE.
2-Polyprenyl-3-methyl-6-methoxy-1,4-benzoquinone <=> 2-Polyprenyl-3-methyl-5-hydroxy-6-methoxy-1,4-benzoquinone. 2-Polyprenyl-3-methyl-6-methoxy-1,4-benzoquinone + Reduced acceptor + Oxygen <=> 2-Polyprenyl-3-methyl-5-hydroxy-6-methoxy-1,4-benzoquinone + Acceptor + H2O (R08775, EC 1.14.13.-). Catalysed by 3-demethoxyubiquinol 3-hydroxylase: N234_18515.
Links Ubiquinol and Ubiquinone. 2 Ubiquinol + Oxygen + 4 H+ <=> 2 Ubiquinone + 2 H2O + 4 H+ (R11325, EC 7.1.1.7). Catalysed by cytochrome bd ubiquinol oxidase subunit I: N234_26885, N234_28475; cytochrome bd ubiquinol oxidase subunit II: N234_26880, N234_28480.
Links Ubiquinol and Ubiquinone. 2 Ubiquinol + Oxygen + 8 H+ <=> 2 Ubiquinone + 2 H2O + 8 H+ (R11335, EC 7.1.1.3). Catalysed by cytochrome o ubiquinol oxidase subunit II: N234_05035, N234_12720, N234_27800; cytochrome o ubiquinol oxidase subunit I: N234_05040, N234_12725, N234_27805.
meso-2,6-Diaminoheptanedioate <=> UDP-N-acetylmuramoyl-L-alanyl-gamma-D-glutamyl-meso-2,6-diaminopimelate. ATP + UDP-N-acetylmuramoyl-L-alanyl-D-glutamate + meso-2,6-Diaminoheptanedioate <=> ADP + Orthophosphate + UDP-N-acetylmuramoyl-L-alanyl-gamma-D-glutamyl-meso-2,6-diaminopimelate (R02788, EC 6.3.2.13). Catalysed by UDP-N-acetylmuramoyl-L-alanyl-D-glutamate--2,6-diaminopimelate ligase: N234_18490.
UDP-N-acetylmuramoyl-L-alanyl-gamma-D-glutamyl-meso-2,6-diaminopimelate <=> UDP-N-acetylmuramoyl-L-alanyl-D-glutamyl-6-carboxy-L-lysyl-D-alanyl-D-alanine. ATP + UDP-N-acetylmuramoyl-L-alanyl-gamma-D-glutamyl-meso-2,6-diaminopimelate + D-Alanyl-D-alanine <=> ADP + Orthophosphate + UDP-N-acetylmuramoyl-L-alanyl-D-glutamyl-6-carboxy-L-lysyl-D-alanyl-D-alanine (R04617, EC 6.3.2.10). Catalysed by UDP-N-acetylmuramoyl-tripeptide--D-alanyl-D-alanine ligase: N234_18485.
UDP-N-acetylmuramoyl-L-alanyl-D-glutamyl-6-carboxy-L-lysyl-D-alanyl-D-alanine <=> Undecaprenyl-diphospho-N-acetylmuramoyl-L-alanyl-D-glutamyl-meso-2,6-diaminopimeloyl-D-alanyl-D-alanine. UDP-N-acetylmuramoyl-L-alanyl-D-glutamyl-6-carboxy-L-lysyl-D-alanyl-D-alanine + di-trans,poly-cis-Undecaprenyl phosphate <=> UMP + Undecaprenyl-diphospho-N-acetylmuramoyl-L-alanyl-D-glutamyl-meso-2,6-diaminopimeloyl-D-alanyl-D-alanine (R05630, EC 2.7.8.13). Catalysed by phospho-N-acetylmuramoyl-pentapeptide-transferase: N234_18480.
Undecaprenyl-diphospho-N-acetylmuramoyl-L-alanyl-D-glutamyl-meso-2,6-diaminopimeloyl-D-alanyl-D-alanine <=> Undecaprenyl-diphospho-N-acetylmuramoyl-(N-acetylglucosamine)-L-alanyl-D-glutamyl-meso-2,6-diaminopimeloyl-D-alanyl-D-alanine. Undecaprenyl-diphospho-N-acetylmuramoyl-L-alanyl-D-glutamyl-meso-2,6-diaminopimeloyl-D-alanyl-D-alanine + UDP-N-acetyl-alpha-D-glucosamine <=> Undecaprenyl-diphospho-N-acetylmuramoyl-(N-acetylglucosamine)-L-alanyl-D-glutamyl-meso-2,6-diaminopimeloyl-D-alanyl-D-alanine + UDP (R05032, EC 2.4.1.227). Catalysed by UDP-N-acetylglucosamine--N-acetylmuramyl-(pentapeptide) pyrophosphoryl-undecaprenol N-acetylglucosamine transferase: N234_18465.
alpha,alpha-Trehalose <=> D-Glucose. alpha,alpha-Trehalose + H2O <=> 2 D-Glucose (R00010, EC 3.2.1.28). Catalysed by alpha,alpha-trehalase: treF (N234_32140).
UDP-glucose <=> alpha,alpha'-Trehalose 6-phosphate. UDP-glucose + alpha-D-Glucose 6-phosphate <=> UDP + alpha,alpha'-Trehalose 6-phosphate (R02737, EC 2.4.1.15). Catalysed by trehalose 6-phosphate synthase: N234_02080.
alpha,alpha'-Trehalose 6-phosphate <=> alpha,alpha-Trehalose. alpha,alpha'-Trehalose 6-phosphate + H2O <=> alpha,alpha-Trehalose + Orthophosphate (R02778, EC 3.1.3.12). Catalysed by trehalose 6-phosphate phosphatase: N234_02070.
D-Glucuronolactone <=> D-Glucarate. D-Glucuronolactone + NAD+ + 2 H2O <=> D-Glucarate + NADH + H+ (R02957, EC 1.2.1.3). Catalysed by aldehyde dehydrogenase (NAD+): N234_03770, N234_11175, N234_12630, N234_23300, N234_29465, N234_36370.
D-Glucarate <=> 5-Dehydro-4-deoxy-D-glucarate. D-Glucarate <=> 5-Dehydro-4-deoxy-D-glucarate + H2O (R02752, EC 4.2.1.40). Catalysed by glucarate dehydratase: gudD (N234_21605).
5-Dehydro-4-deoxy-D-glucarate <=> 2,5-Dioxopentanoate. 5-Dehydro-4-deoxy-D-glucarate <=> 2,5-Dioxopentanoate + H2O + CO2 (R02279, EC 4.2.1.41). Catalysed by 5-dehydro-4-deoxyglucarate dehydratase: N234_21625.
2,5-Dioxopentanoate <=> 2-Oxoglutarate. 2,5-Dioxopentanoate + NAD+ + H2O <=> 2-Oxoglutarate + NADH + H+ (R11768, EC 1.2.1.-). Catalysed by alpha-ketoglutaric semialdehyde dehydrogenase: gabD (N234_31065).
5-Dehydro-4-deoxy-D-glucarate <=> 2-Hydroxy-3-oxopropanoate. 5-Dehydro-4-deoxy-D-glucarate <=> Pyruvate + 2-Hydroxy-3-oxopropanoate (R02754, EC 4.1.2.20). Catalysed by 2-dehydro-3-deoxyglucarate aldolase: N234_10690.
D-Glucarate <=> 2-Dehydro-3-deoxy-D-glucarate. D-Glucarate <=> 2-Dehydro-3-deoxy-D-glucarate + H2O (R08056, EC 4.2.1.40). Catalysed by glucarate dehydratase: gudD.
L-Lyxonate <=> 2-Dehydro-3-deoxy-L-arabinonate. L-Lyxonate <=> 2-Dehydro-3-deoxy-L-arabinonate + H2O (R12761, EC 4.2.1.176). Catalysed by L-lyxonate dehydratase: N234_21945.
2-Dehydro-3-deoxy-L-arabinonate <=> 2,5-Dioxopentanoate. 2-Dehydro-3-deoxy-L-arabinonate <=> 2,5-Dioxopentanoate + H2O (R02278, EC 4.2.1.43). Catalysed by 2-keto-3-deoxy-L-arabinonate dehydratase: N234_21925.
Toluate <=> cis-1,2-Dihydroxy-4-methylcyclohexa-3,5-diene-1-carboxylate. Toluate + Oxygen + NADPH + H+ <=> cis-1,2-Dihydroxy-4-methylcyclohexa-3,5-diene-1-carboxylate + NADP+ (R05291, EC 1.14.12.-). Catalysed by benzoate/toluate 1,2-dioxygenase subunit alpha: N234_37285; benzoate/toluate 1,2-dioxygenase subunit beta: N234_37280; benzoate/toluate 1,2-dioxygenase reductase component: N234_34770, N234_37275.
cis-1,2-Dihydroxy-4-methylcyclohexa-3,5-diene-1-carboxylate <=> 4-Methylcatechol. cis-1,2-Dihydroxy-4-methylcyclohexa-3,5-diene-1-carboxylate + NADP+ <=> 4-Methylcatechol + CO2 + NADPH + H+ (R05293, EC 1.3.1.67). Catalysed by dihydroxycyclohexadiene carboxylate dehydrogenase: N234_27840, benD.
Indole-3-acetaldehyde <=> Indole-3-acetate. Indole-3-acetaldehyde + NAD+ + H2O <=> Indole-3-acetate + NADH + H+ (R02678, EC 1.2.1.3). Catalysed by aldehyde dehydrogenase (NAD+): N234_03770, N234_11175, N234_12630, N234_23300, N234_29465, N234_36370.
(Indol-3-yl)acetamide <=> Indole-3-acetate. (Indol-3-yl)acetamide + H2O <=> Indole-3-acetate + Ammonia (R03096, EC 3.5.1.4, 3.5.1.-). Catalysed by amidase: N234_07380, N234_10860, N234_19030, N234_23990, N234_31040, N234_33045, N234_34760, N234_37335; indoleacetamide hydrolase: N234_14505, N234_28175.
3-Indoleacetonitrile <=> Indole-3-acetate. 3-Indoleacetonitrile + 2 H2O <=> Indole-3-acetate + Ammonia (R03093, EC 3.5.5.1). Catalysed by nitrilase: N234_03085, N234_09732, N234_21500, N234_30720, N234_36065.
Benzoyl-CoA <=> Benzoate. ATP + Benzoate + CoA <=> AMP + Diphosphate + Benzoyl-CoA (R01422, EC 6.2.1.25). Catalysed by benzoate-CoA ligase: N234_07060, N234_31305.
4-Hydroxybenzoyl-CoA <=> 4-Hydroxybenzoate. 4-Hydroxybenzoyl-CoA + H2O <=> 4-Hydroxybenzoate + CoA (R01301, EC 3.1.2.23). Catalysed by 4-hydroxybenzoyl-CoA thioesterase: N234_03105, N234_14065, N234_23135.
Phenylacetyl-CoA <=> Phenylacetic acid. Phenylacetyl-CoA + H2O <=> Phenylacetic acid + CoA (R09840, EC 3.1.2.-). Catalysed by acyl-CoA thioesterase: N234_18655.
3-Oxoadipyl-CoA <=> 3-Oxoadipate. Succinyl-CoA + 3-Oxoadipate <=> Succinate + 3-Oxoadipyl-CoA (R02990, EC 2.8.3.6). Catalysed by 3-oxoadipate CoA-transferase, alpha subunit: N234_21855, N234_37600; 3-oxoadipate CoA-transferase, beta subunit: N234_21860, N234_37605.
3-Oxoadipate <=> 2-Maleylacetate. 3-Oxoadipate + NAD+ <=> 2-Maleylacetate + NADH + H+ (R02988, EC 1.3.1.32). Catalysed by maleylacetate reductase: N234_10865, N234_22320, N234_23165, N234_25035.
3-Oxoadipate <=> 2-Maleylacetate. 3-Oxoadipate + NADP+ <=> 2-Maleylacetate + NADPH + H+ (R02989, EC 1.3.1.32). Catalysed by maleylacetate reductase: N234_10865, N234_22320, N234_23165, N234_25035.
L-Formylkynurenine <=> Formylanthranilate. L-Formylkynurenine + H2O <=> Formylanthranilate + L-Alanine (R03936, EC 3.7.1.3). Catalysed by kynureninase: N234_15860.
Formylanthranilate <=> Anthranilate. Formylanthranilate + H2O <=> Formate + Anthranilate (R00988, EC 3.5.1.9). Catalysed by arylformamidase: N234_17120; arylformamidase: N234_15855.
Anthranilate <=> L-Kynurenine. L-Kynurenine + H2O <=> Anthranilate + L-Alanine (R00987, EC 3.7.1.3). Catalysed by kynureninase: N234_15860.
3-Hydroxyanthranilate <=> Cinnavalininate. 2 3-Hydroxyanthranilate + 4 Oxygen <=> Cinnavalininate + 2 Superoxide + 2 Hydrogen peroxide + 2 H+ (R02670, EC 1.11.1.21, 1.11.1.6). Catalysed by catalase: N234_17705, N234_24060; catalase-peroxidase: N234_15660.
Nicotinate D-ribonucleotide <=> Nicotinate. Nicotinate D-ribonucleotide + Diphosphate + ADP + Orthophosphate <=> Nicotinate + 5-Phospho-alpha-D-ribose 1-diphosphate + ATP + H2O + H+ (R01724, EC 6.3.4.21). Catalysed by nicotinate phosphoribosyltransferase: N234_08720, N234_14710.
Nicotinate <=> Nicotinamide. Nicotinamide + H2O <=> Nicotinate + Ammonia (R01268, EC 3.5.1.19). Catalysed by nicotinamidase/pyrazinamidase: N234_07615.
Nicotinate D-ribonucleotide <=> Nicotinate D-ribonucleoside. Nicotinate D-ribonucleotide + H2O <=> Nicotinate D-ribonucleoside + Orthophosphate (R03346, EC 3.1.3.5). Catalysed by 5'/3'-nucleotidase: N234_13735.
NAD+ <=> NADP+. ATP + NAD+ <=> ADP + NADP+ (R00104, EC 2.7.1.23). Catalysed by NAD+ kinase: ppnK (N234_05340).
NAD+ <=> Nicotinamide. NAD+ + Histone N6-acetyl-L-lysine + H2O <=> Nicotinamide + Histone-L-lysine + O-Acetyl-ADP-ribose + H+ (R10633, EC 2.3.1.286). Catalysed by NAD-dependent protein deacetylase/lipoamidase: N234_13595.
NAD+ <=> Nicotinamide. NAD+ + Protein N6-acetyl-L-lysine + H2O <=> Nicotinamide + Protein lysine + O-Acetyl-ADP-ribose + H+ (R10634, EC 2.3.1.286). Catalysed by NAD-dependent protein deacetylase/lipoamidase: N234_13595.
NAD+ <=> NADP+. NADPH + NAD+ + H+ <=> NADP+ + NADH + H+ (R13176, EC 7.1.1.1). Catalysed by proton-translocating NAD(P)+ transhydrogenase subunit alpha: N234_06295, N234_06300, N234_17800, N234_17810, N234_30247, N234_34570, N234_34575, N234_36620, N234_36625; proton-translocating NAD(P)+ transhydrogenase subunit beta: N234_06305, N234_17815, N234_30245, N234_34580, N234_36615.
dGDP <=> dGTP. dGTP + Pyruvate <=> dGDP + Phosphoenolpyruvate (R01858, EC 2.7.1.40). Catalysed by pyruvate kinase: N234_02805, N234_12040, N234_20115, N234_23000.
dGDP <=> dGMP. ATP + dGMP <=> ADP + dGDP (R02090, EC 2.7.4.8). Catalysed by guanylate kinase: N234_04475.
dCDP <=> dCMP. ATP + dCMP <=> ADP + dCDP (R01665, EC 2.7.4.25). Catalysed by CMP/dCMP kinase: N234_04030.
Links Enzyme N6-(lipoyl)lysine + 4-Methyl-2-oxopentanoate and [Dihydrolipoyllysine-residue (2-methylpropanoyl)transferase] S-(3-methylbutanoyl)dihydrolipoyllysine. 4-Methyl-2-oxopentanoate + Enzyme N6-(lipoyl)lysine <=> [Dihydrolipoyllysine-residue (2-methylpropanoyl)transferase] S-(3-methylbutanoyl)dihydrolipoyllysine + CO2 (R01702, EC 1.2.4.4). Catalysed by 2-oxoisovalerate dehydrogenase E1 component subunit alpha: N234_32625; 2-oxoisovalerate dehydrogenase E1 component subunit beta: N234_32630.
L-Alanine <=> Pyruvate. L-Alanine + NAD+ + H2O <=> Pyruvate + Ammonia + NADH + H+ (R00396, EC 1.4.1.1). Catalysed by alanine dehydrogenase: N234_08590.
L-Alanine <=> D-Alanine (R00401, EC 5.1.1.1). Catalysed by alanine racemase: N234_11760.
(1R,6S)-1,6-Dihydroxycyclohexa-2,4-diene-1-carboxylate <=> Benzoate. Benzoate + NADPH + H+ + Oxygen <=> (1R,6S)-1,6-Dihydroxycyclohexa-2,4-diene-1-carboxylate + NADP+ (R05622, EC 1.14.12.10). Catalysed by benzoate/toluate 1,2-dioxygenase subunit alpha: N234_37285; benzoate/toluate 1,2-dioxygenase subunit beta: N234_37280; benzoate/toluate 1,2-dioxygenase reductase component: N234_34770, N234_37275.
2,3-Dihydroxytoluene <=> 2-Hydroxy-6-keto-2,4-heptadienoate. 2,3-Dihydroxytoluene + Oxygen <=> 2-Hydroxy-6-keto-2,4-heptadienoate (R04089, EC 1.13.11.2). Catalysed by catechol 2,3-dioxygenase: N234_08140.
Formate <=> CO2. Formate + NAD+ <=> H+ + CO2 + NADH (R00519, EC 1.17.1.9). Catalysed by formate dehydrogenase major subunit: N234_03330, N234_16825, N234_30165; formate dehydrogenase iron-sulfur subunit: N234_03325, N234_10230, N234_16820; formate dehydrogenase subunit delta: N234_03340; formate dehydrogenase subunit gamma: N234_03320, N234_10225, N234_16810; formate dehydrogenase beta subunit: N234_30170.
Formyl-CoA <=> Oxalyl-CoA. Oxalyl-CoA <=> Formyl-CoA + CO2 (R01908, EC 4.1.1.8). Catalysed by oxalyl-CoA decarboxylase: N234_30240.
Formyl-CoA + Oxalate <=> Oxalyl-CoA + Formate. Formyl-CoA + Oxalate <=> Formate + Oxalyl-CoA (R07290, EC 2.8.3.16). Catalysed by formyl-CoA transferase: N234_30235, N234_30265.
4-Guanidinobutanamide <=> 4-Guanidinobutanoate. 4-Guanidinobutanamide + H2O <=> 4-Guanidinobutanoate + Ammonia (R03180, EC 3.5.1.4). Catalysed by amidase: N234_07380, N234_10860, N234_19030, N234_23990, N234_31040, N234_33045, N234_34760, N234_37335.
D-Arginine <=> 5-Guanidino-2-oxopentanoate. D-Arginine + 2-Oxo acid <=> 5-Guanidino-2-oxopentanoate + D-Amino acid (R02924, EC 2.6.1.21). Catalysed by D-alanine transaminase: N234_14370.
L-Arginine <=> Octopine. Octopine + H2O + Acceptor <=> L-Arginine + Pyruvate + Reduced acceptor (R12707). Catalysed by octopine oxidase subunit A: N234_12785; octopine oxidase subunit B: N234_12775.
Indole <=> L-Tryptophan. L-Serine + Indole <=> L-Tryptophan + H2O (R00674, EC 4.2.1.20). Catalysed by tryptophan synthase alpha chain: trpA; tryptophan synthase beta chain: N234_14830.
Pyridoxal phosphate <=> Pyridoxamine phosphate. Pyridoxamine phosphate + H2O + Oxygen <=> Pyridoxal phosphate + Ammonia + Hydrogen peroxide (R00277, EC 1.4.3.5). Catalysed by pyridoxamine 5'-phosphate oxidase: N234_15785.
D-Gluconic acid <=> D-Glucono-1,5-lactone. D-Glucono-1,5-lactone + H2O <=> D-Gluconic acid (R01519, EC 3.1.1.17). Catalysed by gluconolactonase: N234_26310.
D-Glucono-1,5-lactone <=> beta-D-Glucose. beta-D-Glucose + NAD+ <=> D-Glucono-1,5-lactone + NADH + H+ (R01520, EC 1.1.1.47). Catalysed by glucose 1-dehydrogenase: N234_34975.
D-Glucono-1,5-lactone <=> beta-D-Glucose. beta-D-Glucose + NADP+ <=> D-Glucono-1,5-lactone + NADPH + H+ (R01521, EC 1.1.1.47). Catalysed by glucose 1-dehydrogenase: N234_34975.
D-Gluconic acid <=> 6-Phospho-D-gluconate. ATP + D-Gluconic acid <=> ADP + 6-Phospho-D-gluconate (R01737, EC 2.7.1.12). Catalysed by gluconokinase: N234_05565.
O-Phospho-L-serine <=> L-Cysteine. O-Phospho-L-serine + Hydrogen sulfide <=> L-Cysteine + Orthophosphate (R07274, EC 2.5.1.47). Catalysed by cysteine synthase: N234_11025, N234_14990, N234_33455.
Tryptamine <=> Indole-3-acetaldehyde. Tryptamine + H2O + Oxygen <=> Indole-3-acetaldehyde + Ammonia + Hydrogen peroxide (R02173, EC 1.4.3.4). Catalysed by monoamine oxidase: N234_34470, N234_34540.
Thymine <=> Thymidine. Thymidine + Orthophosphate <=> Thymine + 2-Deoxy-D-ribose 1-phosphate (R01570, EC 2.4.2.2, 2.4.2.4). Catalysed by thymidine phosphorylase: N234_08560; purine/pyrimidine-nucleoside phosphorylase: N234_17465.
dTTP <=> dTMP. dTTP + H2O <=> dTMP + Diphosphate (R11323, EC 3.6.1.-). Catalysed by nucleoside triphosphate pyrophosphatase: N234_04250.
Thymidine <=> dTMP. dTMP + H2O <=> Thymidine + Orthophosphate (R01569, EC 3.1.3.5). Catalysed by 5'/3'-nucleotidase: N234_13735.
Toluene <=> o-Cresol. Toluene + Oxygen + NADH + H+ <=> o-Cresol + NAD+ + H2O (R03560, EC 1.14.13.243). Catalysed by phenol/toluene 2-monooxygenase (NADH) P3/A3: N234_08120; phenol/toluene 2-monooxygenase (NADH) P1/A1: N234_08110; phenol/toluene 2-monooxygenase (NADH) P2/A2: N234_08115; phenol/toluene 2-monooxygenase (NADH) P4/A4: N234_08125; phenol/toluene 2-monooxygenase (NADH) P5/A5: N234_08130; phenol/toluene 2-monooxygenase (NADH) P0/A0: N234_08105.
o-Cresol <=> 2,3-Dihydroxytoluene. o-Cresol + Oxygen + NADH + H+ <=> 2,3-Dihydroxytoluene + NAD+ + H2O (R03608, EC 1.14.13.243). Catalysed by phenol/toluene 2-monooxygenase (NADH) P3/A3: N234_08120; phenol/toluene 2-monooxygenase (NADH) P1/A1: N234_08110; phenol/toluene 2-monooxygenase (NADH) P2/A2: N234_08115; phenol/toluene 2-monooxygenase (NADH) P4/A4: N234_08125; phenol/toluene 2-monooxygenase (NADH) P5/A5: N234_08130; phenol/toluene 2-monooxygenase (NADH) P0/A0: N234_08105.
7,8-Diaminononanoate <=> 8-Amino-7-(carboxyamino)nonanoate. 7,8-Diaminononanoate + CO2 <=> 8-Amino-7-(carboxyamino)nonanoate (R12933, EC 6.3.3.3). Catalysed by dethiobiotin synthetase: N234_00700.
3-Hydroxypimeloyl-CoA <=> 3-Oxopimeloyl-CoA. 3-Hydroxypimeloyl-CoA + NAD+ <=> 3-Oxopimeloyl-CoA + NADH + H+ (R05305, EC 1.1.1.35). Catalysed by 3-hydroxyacyl-CoA dehydrogenase / enoyl-CoA hydratase / 3-hydroxybutyryl-CoA epimerase: N234_35745; 3-hydroxyacyl-CoA dehydrogenase: N234_02235, N234_07610.
3-Oxopimeloyl-CoA <=> Glutaryl-CoA. 3-Oxopimeloyl-CoA + CoA <=> Glutaryl-CoA + Acetyl-CoA (R05586, EC 2.3.1.16). Catalysed by acetyl-CoA acyltransferase: N234_07620, N234_24635, N234_02240, N234_10955.
Biotin <=> Biotinyl-5'-AMP. ATP + Biotin <=> Diphosphate + Biotinyl-5'-AMP (R01074, EC 6.3.4.15). Catalysed by BirA family transcriptional regulator, biotin operon repressor / biotin---[acetyl-CoA-carboxylase] ligase: N234_00455.
Biotinyl-5'-AMP <=> Holo-[carboxylase]. Biotinyl-5'-AMP + Apo-[carboxylase] <=> AMP + Holo-[carboxylase] (R05145, EC 6.3.4.15). Catalysed by BirA family transcriptional regulator, biotin operon repressor / biotin---[acetyl-CoA-carboxylase] ligase: N234_00455.
(S)-Allantoin <=> (R)(-)-Allantoin (R03925, EC 5.1.99.3). Catalysed by allantoin racemase: N234_00205, N234_17520, N234_33895.
Allantoate <=> (S)-Ureidoglycine. Allantoate + H2O <=> (S)-Ureidoglycine + Ammonia + CO2 (R02423, EC 3.5.3.9). Catalysed by allantoate deiminase: N234_07305, N234_20040.

The pathway described above: Metabolic pathways - Ralstonia pickettii DTP0602
KEGG pathway rpj01100
